1,5-anhydrofructose degradation in an organism or community that the file does not name
Subsystem of Andres (Talon-Jost/SynCom), a genome-scale metabolic model of an organism or community that the file does not name. It holds 6 reactions and 3 genes.

1. D-glucose-6-phosphate aldose-ketose-isomerase, EC 5.3.1.9
   D-glucose-6-phosphate <=> D-fructose-6-phosphate  (cytosol)
   Genes: gnl_DSMZ_unitig_0_quiver_consensus_6033052_6034668

2. D-mannose-6-phosphate aldose-ketose-isomerase, EC 5.3.1.8
   D-mannose-6-phosphate <=> D-fructose-6-phosphate  (cytosol)
   Genes: gnl_DSMZ_unitig_0_quiver_consensus_1151562_1150114 or gnl_DSMZ_unitig_0_quiver_consensus_4852841_4854304

3. beta-D-Glucose 6-phosphate ketol-isomerase, EC 5.3.1.9
   beta-D-Glucose 6-phosphate <=> D-fructose-6-phosphate  (cytosol)
   Genes: gnl_DSMZ_unitig_0_quiver_consensus_6033052_6034668

4. alpha-D-Glucose 6-phosphate ketol-isomerase, EC 5.3.1.9
   D-glucose-6-phosphate <=> beta-D-Glucose 6-phosphate  (cytosol)
   Genes: gnl_DSMZ_unitig_0_quiver_consensus_6033052_6034668

5. D-mannose-6-phosphate aldose-ketose-isomerase, EC 5.3.1.8
   D-mannose-6-phosphate <=> 6-O-phosphonato-beta-D-fructofuranose  (cytosol)
   Genes: gnl_DSMZ_unitig_0_quiver_consensus_1151562_1150114 or gnl_DSMZ_unitig_0_quiver_consensus_4852841_4854304

6. alpha-D-Glucose 6-phosphate ketol-isomerase, EC 5.3.1.9
   6-O-phosphonato-alpha-D-glucopyranose <=> 6-O-phosphonato-beta-D-fructofuranose  (cytosol)
   Genes: gnl_DSMZ_unitig_0_quiver_consensus_6033052_6034668

Genes: gnl_DSMZ_unitig_0_quiver_consensus_6033052_6034668, gnl_DSMZ_unitig_0_quiver_consensus_1151562_1150114, gnl_DSMZ_unitig_0_quiver_consensus_4852841_4854304